One subsystem of NP_bin_8_pep (JianfengLiu1/Biohydrogen_GEMs_iMeta), a genome-scale metabolic model of an organism or community that the file does not name: 11 reactions and 7 genes.
The model file names no subsystems; reactions are grouped by the subsystem or pathway that their identifiers have in BiGG, VMH, KEGG or MetaCyc, so a group may be only a fragment of its pathway.

1. Aspartate kinase, EC 2.7.2.4
   L-Aspartate + ATP <-> 4-Phospho-L-aspartate + ADP  (cytosol)
   Genes: NP_bin_8_GM001476

2. Aspartate-semialdehyde dehydrogenase, EC 1.2.1.11
   L-Aspartate 4-semialdehyde + Nicotinamide adenine dinucleotide phosphate + Phosphate <-> 4-Phospho-L-aspartate + H+ + Nicotinamide adenine dinucleotide phosphate - reduced  (cytosol)
   Genes: NP_bin_8_GM001473

3. L-allo-threonine dehydrogenase, EC 1.1.1.381
   L-Allo-threonine + Nicotinamide adenine dinucleotide phosphate <-> L-2-Amino-3-oxobutanoate + H+ + Nicotinamide adenine dinucleotide phosphate - reduced  (cytosol)

4. Diaminopimelate epimerase, EC 5.1.1.7
   LL-2,6-Diaminoheptanedioate <-> Meso-2,6-Diaminoheptanedioate  (cytosol)
   Genes: NP_bin_8_GM001154

5. Diaminopimelate decarboxylase, EC 4.1.1.20
   Meso-2,6-Diaminoheptanedioate + H+ -> CO2 + L-Lysine  (cytosol)
   Genes: NP_bin_8_GM000433

6. Homoserine dehydrogenase (NADPH), EC 1.1.1.3
   L-Homoserine + Nicotinamide adenine dinucleotide phosphate <-> L-Aspartate 4-semialdehyde + H+ + Nicotinamide adenine dinucleotide phosphate - reduced  (cytosol)
   Genes: NP_bin_8_GM001476

7. Dihydrodipicolinate synthase
   L-Aspartate 4-semialdehyde + Pyruvate -> 2,3-Dihydrodipicolinate + 2 H2O + H+  (cytosol)

8. Homoserine kinase, EC 2.7.1.39
   ATP + L-Homoserine -> ADP + H+ + O-Phospho-L-homoserine  (cytosol)

9. Threonine synthase, EC 4.2.3.1
   H2O + O-Phospho-L-homoserine -> Phosphate + L-Threonine  (cytosol)
   Genes: NP_bin_8_GM000291

10. Threonine aldolase, EC 4.1.2.48, 4.1.2.5
   L-Threonine -> Acetaldehyde + Glycine  (cytosol)
   Genes: NP_bin_8_GM000532 or NP_bin_8_GM001111

11. L-allo-Threonine Aldolase
   L-Allo-threonine -> Acetaldehyde + Glycine  (cytosol)
   Genes: NP_bin_8_GM000532 or NP_bin_8_GM001111

Subsystem: Threonine and Lysine Metabolism